Pathway: Biosynthesis of various other secondary metabolites - Agarivorans sp. B2Z047
KEGG pathway agq00997
Organism: Agarivorans sp. B2Z047 (Prokaryotes > Bacteria > other Gammaproteobacteria > Agarivorans)
Genes are placed on KEGG's reference pathway by orthology. The organism may not use every step.
Class: Metabolism > Biosynthesis of other secondary metabolites

## Reactions
L-Lysine => N6-Hydroxy-L-lysine. L-Lysine + Oxygen + NADPH + H+ <=> N6-Hydroxy-L-lysine + NADP+ + H2O (R00448, EC 1.14.13.59). Catalysed by lysine N6-hydroxylase: LQZ07_20620.
N2-Citryl-N6-acetyl-N6-hydroxy-L-lysine => Aerobactin. N2-Citryl-N6-acetyl-N6-hydroxy-L-lysine + N6-Acetyl-N6-hydroxy-L-lysine + ATP <=> Aerobactin + AMP + Diphosphate (R10091, EC 6.3.2.39). Catalysed by aerobactin synthase: LQZ07_20580.
L-Ornithine <=> D-Ornithine (R00672, EC 5.1.1.12). Catalysed by ornithine racemase: LQZ07_10730.
